Peptidoglycan biosynthesis in Gardnerella vaginalis
Subsystem of 2702.94 (emmamglass/bacterialvaginosis_interactions), a genome-scale metabolic model of Gardnerella vaginalis. It holds 8 reactions and 7 genes.
The model file names no subsystems; reactions are grouped by the subsystem or pathway that their identifiers have in BiGG, VMH, KEGG or MetaCyc, so a group may be only a fragment of its pathway.
Identifiers like cak:Caul_0713 are KEGG genes, often of other species, which seem to stand in for this genome's matching genes.

reaction | equation | compartment | EC | gene rule | PMID
Undecaprenyl-diphosphate phosphohydrolase | Bactoprenyl diphosphate + H2O => Undecaprenylphosphate + Phosphate + 2 H+ | cytosol | 3.6.1.27 | cak:Caul_0713 or avc:NCTC10951_01946 | -
Udpmurac(Oyl-L-Ala-D-Gamma-Glu-L-Lys-D-Ala-D-Ala):Undecaprenyl-Phosphate Phospho-N-Acetylmuramoyl-Pentapeptide-Transferase | UDPMurAc(oyl-L-Ala-D-gamma-Glu-L-Lys-D-Ala-D-Ala) + Undecaprenylphosphate <=> MurAc(oyl-L-Ala-D-gamma-Glu-L-Lys-D-Ala-D-Ala)-diphospho- undecaprenol + UMP | cytosol | 2.7.8.13 | sij:SCIP_0877 | -
Udp-N-Acetylmuramoyl-L-Alanyl-Gamma-D-Glutamyl-Meso-2,6-Diaminopimeloyl-D-Alanyl-D-Alanine:Undecaprenyl-Phosphate Phospho-N-Acetylmuramoyl-Pentapeptide-Transferase | Undecaprenylphosphate + UDP-N-acetylmuramoyl-L-alanyl-D-glutamyl-6-carboxy-L-lysyl-D-alanyl- D-alanine <=> UMP + Undecaprenyl-diphospho-N-acetylmuramoyl-L-alanyl-D-glutamyl-meso-2-6-diaminopimeloyl-D-alanyl-D-alanine | cytosol | 2.7.8.13 | sij:SCIP_0877 | -
Udp-N-Acetyl-D-Glucosamine:Undecaprenyl-Diphospho-N-Acetylmuramoyl-L-Alanyl-Gamma-D-Glutamyl-Meso-2,6-Diaminopimeloyl-D-Alanyl-D-Alanine 4-Beta-N-Acetylglucosaminlytransferase | Undecaprenyl-diphospho-N-acetylmuramoyl-L-alanyl-D-glutamyl-meso-2-6-diaminopimeloyl-D-alanyl-D-alanine + UDP-N-acetylglucosamine <=> Undecaprenyl-diphospho-N-acetylmuramoyl--N-acetylglucosamine-L-ala-D-glu-meso-2-6-diaminopimeloyl-D-ala-D-ala + UDP | cytosol | 2.4.1.227 | bact:AB656_00985 or lxy:O159_16300 | -
Udp-N-Acetyl-D-Glucosamine:N-Acetyl-Alpha-D-Muramyl(Oyl-L-Ala-Gamma-D-Glu-L-Lys-D-Ala-D-Ala)-Diphosphoundecaprenol 4-Beta-N-Acetylglucosaminlytransferase | MurAc(oyl-L-Ala-D-gamma-Glu-L-Lys-D-Ala-D-Ala)-diphospho- undecaprenol + UDP-N-acetylglucosamine <=> Undecaprenyl-diphospho-N-acetylmuramoyl-(N-acetylglucosamine)-L-alanyl-gamma-D-glutamyl-L-lysyl-D-alanyl-D-alanine + UDP | cytosol | 2.4.1.227 | bact:AB656_00985 or lxy:O159_16300 | -
Udp-N-Acetylmuramoyl-L-Alanyl-D-Glutamyl-L-Lysine:Alanyl-D-Alanine Ligase (Adp-Forming) | UDP-N-acetylmuramoyl-L-alanyl-D-glutamyl-L-lysine + ATP + Ala-Ala <=> UDP-N-acetylmuramoyl-L-alanyl-D-glutamyl-L-lysyl-D-alanyl-D-alanine + ADP + Phosphate + H+ | cytosol | 6.3.2.10 | pdo:PSDT_0634 or slac:SKTS_14590 | -
UDP-N-acetylmuramoyl-L-alanyl-D-glutamate:L-lysine ligase | ATP + L-Lysine + UDP-N-acetylmuramoyl-L-alanyl-D-glutamate => UDP-N-acetylmuramoyl-L-alanyl-gamma-D-glutamyl-L-lysine + ADP + Phosphate + H+ | cytosol | 6.3.2.7 | - | -
UDP-N-acetylmuramoyl-L-alanyl-D-glutamyl-L-lysine:alanyl-D-alanine | ATP + Ala-Ala + UDP-N-acetylmuramoyl-L-alanyl-gamma-D-glutamyl-L-lysine => UDPMurAc(oyl-L-Ala-D-gamma-Glu-L-Lys-D-Ala-D-Ala) + ADP + Phosphate + H+ | cytosol | 6.3.2.10 | - | -

Genes: cak:Caul_0713, avc:NCTC10951_01946, pdo:PSDT_0634, slac:SKTS_14590, bact:AB656_00985, lxy:O159_16300, sij:SCIP_0877